S-adenosyl-L-methionine salvage I in an organism or community that the file does not name
Subsystem of 2775506928_genes (wtscott31/megasphaera-mjr8396c-gem), a genome-scale metabolic model of an organism or community that the file does not name. It holds 4 reactions and 3 genes.

- Homocysteine + 5-Methyltetrahydropteroyltri-L-glutamate => L-Methionine + Tetrahydropteroyltri-L-glutamate in the cytosol. 5-Methyltetrahydropteroyltri-L-glutamate:L-homocysteine S-methyltransferase (EC 2.1.1.14), no gene assigned.
- H2O + ATP + L-Methionine => PPi + Phosphate + H+ + S-Adenosyl-L-methionine in the cytosol. ATP:L-methionine S-adenosyltransferase (EC 2.5.1.6), encoded by 2776381510 or 2776383155.
- 5-Methyltetrahydropteroyltri-L-glutamate + Selenohomocysteine <=> Tetrahydropteroyltri-L-glutamate + Selenomethionine in the cytosol. 5-methyltetrahydropteroyltri-L-glutamate:L-selenohomocysteine Se-methyltransferase (EC 2.1.1.13), encoded by 2776382250.
- H2O + ATP + Selenomethionine => PPi + Phosphate + H+ + Se-Adenosylselenomethionine in the cytosol. ATP:L-selenomethione S-adenosyltransferase (EC 2.5.1.6), encoded by 2776381510 or 2776383155.